Glycerophospholipid metabolism in Mycobacterium tuberculosis RGTB327
Subsystem of Path2Models BMID000000141566, a genome-scale metabolic model of Mycobacterium tuberculosis RGTB327. It holds 16 reactions and 20 genes.
The model assigns no subsystems; reactions are grouped by the KEGG pathway of their KEGG reaction, so a group may be only a fragment of its pathway. Arrows are two-way because the pipeline did not curate directions.

reaction | equation | compartment | EC | gene rule | PMID
MNXR58187_i: CDP-diacylglycerol:L-serine 3-phosphatidyltransferase | H(+) + CMP + 3-sn-phosphatidyl-L-serine <=> a CDP-diacylglycerol + L-serine | intracellular | 2.7.8.8 | MRGA327_02765 | -
MNXR5890_i: CTP:phosphatidate cytidyltransferase | H(+) + diphosphate(3-) + a CDP-diacylglycerol <=> H(+) + a 1,2-diacylglycerol-3-phosphate + CTP(3-) | intracellular | 2.7.7.41 | MRGA327_17650 | -
MNXR7806_i: acyl-CoA:1-acyl-sn-glycerol-3-phosphate 2-O-acyltransferase | a 1,2-diacylglycerol-3-phosphate + CoA <=> 1-acyl-sn-glycerol 3-phosphate + acyl-CoA | intracellular | 2.3.1.51 | MRGA327_13475 | -
MNXR6027_i: acyl-CoA:sn-glycerol-3-phosphate 1-O-acyltransferase | CoA + 1-acyl-sn-glycerol 3-phosphate <=> acyl-CoA + sn-glycerol 3-phosphate(2-) | intracellular | 2.3.1.15 | MRGA327_09725 or MRGA327_15295 | -
MNXR59313_i: Phosphatidylglycerol cholinephosphohydrolase | H2O + sn-glycerol 3-phosphate(2-) <=> H(+) + 1,2-diacyl-sn-glycerol + sn-glycerol 3-phosphate(2-) | intracellular | 3.1.4.3 | MRGA327_10890 or MRGA327_14455 or MRGA327_14460 or MRGA327_14465 | -
MNXR26277_i: Phosphatidylcholine cholinephosphohydrolase | H(+) + choline phosphate + 1,2-diacyl-sn-glycerol <=> a 1,2-diacyl-sn-glycero-3-phosphocholine + H2O | intracellular | 3.1.4.3 | MRGA327_10890 or MRGA327_14455 or MRGA327_14460 or MRGA327_14465 | -
MNXR56065_i: Phosphatidylethanolamine ethanolaminephosphohydrolase | H2O + sn-glycero-3-phosphoethanolamine zwitterion <=> phosphoethanolamine + 1,2-diacyl-sn-glycerol | intracellular | 3.1.4.3 | MRGA327_10890 or MRGA327_14455 or MRGA327_14460 or MRGA327_14465 | -
MNXR2803_i: sn-Glycero-3-phosphoethanolamine glycerophosphohydrolase | H2O + sn-glycero-3-phosphoethanolamine zwitterion <=> H(+) + ethanolamine + sn-glycerol 3-phosphate(2-) | intracellular | 3.1.4.2, 3.1.4.46 | MRGA327_02030 or MRGA327_23655 | -
MNXR57369_i: L-1-phosphatidylethanolamine:L-serine phosphatidyltransferase | ethanolamine + 3-sn-phosphatidyl-L-serine <=> sn-glycero-3-phosphoethanolamine zwitterion + L-serine | intracellular | 2.7.8.29 | MRGA327_02770 | -
MNXR56304_i: Phsophatidyl-L-serine carboxy-lyase | H(+) + 3-sn-phosphatidyl-L-serine <=> CO(2) + sn-glycero-3-phosphoethanolamine zwitterion | intracellular | 4.1.1.65 | MRGA327_02770 | -
MNXR2438_i: sn-Glycerol-3-phosphate:NAD+ 2-oxidoreductase | H(+) + NADH(2-) + glycerone phosphate <=> sn-glycerol 3-phosphate(2-) + NAD(+) | intracellular | 1.1.1.261, 1.1.1.8, 1.1.1.94 | MRGA327_03535 or MRGA327_18340 | -
MNXR2439_i: sn-Glycerol-3-phosphate:NADP+ 2-oxidoreductase | H(+) + NADPH + glycerone phosphate <=> NADP(+) + sn-glycerol 3-phosphate(2-) | intracellular | 1.1.1.261, 1.1.1.94 | MRGA327_03535 or MRGA327_18340 | -
MNXR55514_i: sn-Glycerol-3-phosphate:(acceptor) 2-oxidoreductase | H(+) + sn-glycerol 3-phosphate(2-) + FAD <=> H(+) + FADH2 + glycerone phosphate | intracellular | 1.1.5.3, 1.1.99.5 | MRGA327_13885 or MRGA327_20340 | -
MNXR2802_i: sn-Glycero-3-phosphocholine glycerophosphohydrolase | H2O + L-alpha-glycerophosphocholine <=> H(+) + sn-glycerol 3-phosphate(2-) + choline | intracellular | 3.1.4.2, 3.1.4.46 | MRGA327_02030 or MRGA327_23655 | -
MNXR1099_i: CDP-diacylglycerol:sn-glycerol-3-phosphate 3-phosphatidyltransferase | H(+) + CMP + 3-(3-sn-phosphatidyl)-sn-glycerol 1-phosphate <=> a CDP-diacylglycerol + sn-glycerol 3-phosphate(2-) | intracellular | 2.7.8.5 | MRGA327_11285 or MRGA327_16090 or MRGA327_16845 | -
MNXR6664_i: CDP-diacylglycerol phosphatidylhydrolase | H2O + a CDP-diacylglycerol <=> 2 H(+) + a 1,2-diacylglycerol-3-phosphate + CMP | intracellular | 3.6.1.26 | MRGA327_14095 | -

Genes: MRGA327_02765, MRGA327_13475, MRGA327_09725, MRGA327_15295, MRGA327_10890, MRGA327_14455, MRGA327_14460, MRGA327_14465, MRGA327_02030, MRGA327_23655, MRGA327_03535, MRGA327_18340, MRGA327_13885, MRGA327_20340, MRGA327_17650, MRGA327_02770, MRGA327_14095, MRGA327_11285, MRGA327_16090, MRGA327_16845